molybdenum cofactor biosynthesis in Pseudoflavonifractor sp. An85
Subsystem of 1965661.0 (lanl/friendlyNets), a genome-scale metabolic model of Pseudoflavonifractor sp. An85. It holds 4 reactions and 5 genes.
The model file names no subsystems; reactions are grouped by the subsystem or pathway that their identifiers have in BiGG, VMH, KEGG or MetaCyc, so a group may be only a fragment of its pathway.

1. rxn45425_c0, EC 4.1.99.22
   A(H2) + S-Adenosyl-L-methionine + GTP <-> 5'-Deoxyadenosine + an oxidized electron carrier + (8S)-3',8-cyclo-7,8-dihydroguanosine 5'-triphosphate + L-Methionine + H+  (cytosol)
   Genes: WP_087254350.1

2. rxn45996_c0, EC 4.6.1.17
   H2O + (8S)-3',8-cyclo-7,8-dihydroguanosine 5'-triphosphate <-> 8-amino-2,12,12-trihydroxy-4,4a,5a,6,9,10,11,11a,12,12a-decahydro-[1,3,2]dioxaphosphinino[4',5':5,6]pyrano[3,2-g]pteridine 2-oxide + PPi  (cytosol)
   Genes: WP_087254344.1

3. ATP:molybdopterin adenylyltransferase, EC 2.7.7.75
   Molybdopterin + ATP <-> PPi + 5'-O-{[({[(5aR,8R,9aR)-2-amino-4-oxo-6-sulfanyl-7-sulfido-3,5,5a,8,9a,10-hexahydro-4H-pyrano[3,2-g]pteridin-8-yl]methoxy}phosphinato)oxy]phosphinato}adenosine  (cytosol)
   Genes: WP_087254356.1

4. adenylyl-molybdopterin:molybdate molybdate transferase (AMP-forming), EC 2.10.1.1
   Molybdate + 5'-O-{[({[(5aR,8R,9aR)-2-amino-4-oxo-6-sulfanyl-7-sulfido-3,5,5a,8,9a,10-hexahydro-4H-pyrano[3,2-g]pteridin-8-yl]methoxy}phosphinato)oxy]phosphinato}adenosine + H+ -> Mo-molybdopterin + H2O + AMP  (cytosol)
   Genes: WP_087254341.1 or WP_087254338.1